Cardiolipin Biosynthesis CL(18:1(11Z)/18:1(9Z)/18:1(9Z)/18:2(9Z,12Z)) (SMP0028617, PW029494)

Organism: Homo sapiens
Category: Metabolic

Description:
Cardiolipin (CL) is an important component of the inner mitochondrial membrane where it constitutes about 20% of the total lipid composition. It is essential for the optimal function of numerous enzymes that are involved in mitochondrial energy metabolism. (Wikipedia) Cardiolipin biosynthesis occurs mainly in the mitochondria, but there also exists an alternative synthesis route for CDP-diacylglycerol that takes place in the endoplasmic reticulum. This second route may supplement this pathway. All membrane-localized enzymes are coloured dark green in the image. First, dihydroxyacetone phosphate (or glycerone phosphate) from glycolysis is used by the cytosolic enzyme glycerol-3-phosphate dehydrogenase [NAD(+)] to synthesize sn-glycerol 3-phosphate. Second, the mitochondrial outer membrane enzyme glycerol-3-phosphate acyltransferase esterifies an acyl-group to the sn-1 position of sn-glycerol 3-phosphate to form 1-acyl-sn-glycerol 3-phosphate (lysophosphatidic acid or LPA). Third, the enzyme 1-acyl-sn-glycerol-3-phosphate acyltransferase converts LPA into phosphatidic acid (PA or 1,2-diacyl-sn-glycerol 3-phosphate) by esterifying an acyl-group to the sn-2 position of the glycerol backbone. PA is then transferred to the inner mitochondrial membrane to continue cardiolipin synthesis. Fourth, magnesium-dependent phosphatidate cytidylyltransferase catalyzes the conversion of PA into CDP-diacylglycerol. Fifth, CDP-diacylglycerol--glycerol-3-phosphate 3-phosphatidyltransferase synthesizes phosphatidylglycerophosphate (PGP). Sixth, phosphatidylglycerophosphatase and protein-tyrosine phosphatase dephosphorylates PGP to form phosphatidylglycerol (PG). Last, cardiolipin synthase catalyzes the synthesis of cardiolipin by transferring a phosphatidyl group from a second CDP-diacylglycerol to PG. It requires a divalent metal cation cofactor.

Steps:
1. NADH + Dihydroxyacetone phosphate + Hydrogen Ion => NAD + Glycerol 3-phosphate; enzyme: Glycerol-3-phosphate dehydrogenase [NAD(+)], cytoplasmic (GPD1)
2. Glycerol 3-phosphate + cis-Vaccenoyl-CoA => Coenzyme A + LPA(18:1(11Z)/0:0); enzyme: Glycerol-3-phosphate acyltransferase 1, mitochondrial (GPAM)
3. Oleoyl-CoA + LPA(18:1(11Z)/0:0) => Coenzyme A + PA(18:1(11Z)/18:1(9Z)); enzyme: 1-acyl-sn-glycerol-3-phosphate acyltransferase epsilon (AGPAT5)
4. Cytidine triphosphate + PA(18:1(11Z)/18:1(9Z)) => CDP-DG(18:1(11Z)/18:1(9Z)) + Pyrophosphate; enzyme: Phosphatidate cytidylyltransferase 2 (CDS2); EC 2.7.7.41
5. CDP-DG(18:1(11Z)/18:1(9Z)) + Glycerol 3-phosphate => Cytidine monophosphate + PGP(18:1(11Z)/18:1(9Z)); enzyme: CDP-diacylglycerol--glycerol-3-phosphate 3-phosphatidyltransferase, mitochondrial (PGS1); EC 2.7.8.5
6. PGP(18:1(11Z)/18:1(9Z)) + Water => PG(18:1(11Z)/18:1(9Z)) + Phosphate; enzyme: Phosphatidylglycerophosphatase and protein-tyrosine phosphatase 1 (PTPMT1)
7. CDP-DG(18:1(9Z)/18:2(9Z,12Z)) + PG(18:1(11Z)/18:1(9Z)) => Cytidine monophosphate + CL(18:1(11Z)/18:1(9Z)/18:1(9Z)/18:2(9Z,12Z)); enzyme: Cardiolipin synthase (CRLS1)

Linked pathways:
Glycolysis via Dihydroxyacetone phosphate

Proteins:
Phosphatidate cytidylyltransferase 2 (CDS2, O95674); Cardiolipin synthase (CRLS1, Q9UJA2); CDP-diacylglycerol--glycerol-3-phosphate 3-phosphatidyltransferase, mitochondrial (PGS1, Q32NB8); Glycerol-3-phosphate acyltransferase 1, mitochondrial (GPAM, Q9HCL2); Glycerol-3-phosphate dehydrogenase [NAD(+)], cytoplasmic (GPD1, P21695); Phosphatidylglycerophosphatase and protein-tyrosine phosphatase 1 (PTPMT1, Q8WUK0); 1-acyl-sn-glycerol-3-phosphate acyltransferase epsilon (AGPAT5, Q9NUQ2)

Metabolites:
CDP-DG(18:1(11Z)/18:1(9Z)); CDP-DG(18:1(9Z)/18:2(9Z,12Z)); CL(18:1(11Z)/18:1(9Z)/18:1(9Z)/18:2(9Z,12Z)); Coenzyme A; Cytidine monophosphate; Cytidine triphosphate; Dihydroxyacetone phosphate; Glycerol 3-phosphate; Hydrogen Ion; LPA(18:1(11Z)/0:0); NAD; NADH; Oleoyl-CoA; PA(18:1(11Z)/18:1(9Z)); PG(18:1(11Z)/18:1(9Z)); PGP(18:1(11Z)/18:1(9Z)); Phosphate; Pyrophosphate; Water; cis-Vaccenoyl-CoA

References:
PMID 16678169, PMID 21173190, PMID 22409430, PMID 18238778, PMID 16460752, PMID 24549054, PMID 7772607, PMID 14702039, PMID 17974005